Valine, leucine, and isoleucine metabolism in Campylobacter concisus ATCC 33237
Subsystem of EMBL GEMs Campylobacter concisus ATCC 33237, a genome-scale metabolic model of Campylobacter concisus ATCC 33237. It holds 15 reactions and 10 genes.
The model file names no subsystems; reactions are grouped by the subsystem or pathway that their identifiers have in BiGG, VMH, KEGG or MetaCyc, so a group may be only a fragment of its pathway.

1. Acetolactate synthase (ACLS), EC 2.2.1.6
   H+ + 2 Pyruvate → (S)-2-Acetolactate + CO2  (cytosol)
   Genes: WP_012001677.1 and WP_054196685.1

2. Ketol-acid reductoisomerase (2,3-dihydroxy-3-methylbutanoate) (KARA1), EC 1.1.1.86
   (R)-2,3-Dihydroxy-3-methylbutanoate + Nicotinamide adenine dinucleotide phosphate ⇌ (S)-2-Acetolactate + H+ + Nicotinamide adenine dinucleotide phosphate - reduced  (cytosol)
   Genes: ilvC

3. Dihydroxy-acid dehydratase (2,3-dihydroxy-3-methylbutanoate) (DHAD1), EC 4.2.1.9
   (R)-2,3-Dihydroxy-3-methylbutanoate → 3-Methyl-2-oxobutanoate + H2O  (cytosol)
   Genes: ilvD

4. 2-isopropylmalate synthase (IPPS), EC 2.3.3.13
   3-Methyl-2-oxobutanoate + Acetyl-CoA + H2O → 3-Carboxy-3-hydroxy-4-methylpentanoate + Coenzyme A + H+  (cytosol)
   Genes: CCON33237_RS07350

5. 2-isopropylmalate hydratase (IPPMIb), EC 4.2.1.33
   2-Isopropylmaleate + H2O ⇌ 3-Carboxy-3-hydroxy-4-methylpentanoate  (cytosol)
   Genes: CCON33237_RS06325 and leuC

6. Valine transaminase (VALTA), EC 2.6.1.6
   2-Oxoglutarate + L-Valine ⇌ 3-Methyl-2-oxobutanoate + L-Glutamate  (cytosol)
   Genes: CCON33237_RS01390

7. Isoleucine transaminase (ILETA), EC 2.6.1.42
   2-Oxoglutarate + L-Isoleucine ⇌ (S)-3-Methyl-2-oxopentanoate + L-Glutamate  (cytosol)
   Genes: CCON33237_RS01390

8. Leucine transaminase (irreversible) (LEUTAi), EC 2.6.1.67
   4-Methyl-2-oxopentanoate + L-Glutamate → 2-Oxoglutarate + L-Leucine  (cytosol)
   Genes: CCON33237_RS01390

9. 3-isopropylmalate dehydrogenase (IPMD), EC 1.1.1.85
   3-Carboxy-2-hydroxy-4-methylpentanoate + Nicotinamide adenine dinucleotide → 3-Carboxy-4-methyl-2-oxopentanoate + H+ + Nicotinamide adenine dinucleotide - reduced  (cytosol)
   Genes: leuB

10. 2-Oxo-4-methyl-3-carboxypentanoate decarboxylation (OMCDC), EC 1.1.1.85
   3-Carboxy-4-methyl-2-oxopentanoate + H+ → 4-Methyl-2-oxopentanoate + CO2  (cytosol)
   Genes: none (spontaneous)

11. 3-isopropylmalate dehydratase (IPPMIa), EC 4.2.1.33
   3-Carboxy-2-hydroxy-4-methylpentanoate ⇌ 2-Isopropylmaleate + H2O  (cytosol)
   Genes: CCON33237_RS06325 and leuC

12. L-threonine deaminase (THRD_L), EC 4.3.1.19
   L-Threonine → 2-Oxobutanoate + Ammonium  (cytosol)
   Genes: ilvA

13. 2-aceto-2-hydroxybutanoate synthase (ACHBS), EC 2.2.1.6
   2-Oxobutanoate + H+ + Pyruvate → (S)-2-Aceto-2-hydroxybutanoate + CO2  (cytosol)
   Genes: WP_012001677.1 and WP_054196685.1

14. Ketol-acid reductoisomerase (2-Acetolactate) (KARA2), EC 1.1.1.86
   (S)-2-Aceto-2-hydroxybutanoate + H+ + Nicotinamide adenine dinucleotide phosphate - reduced ⇌ (R)-2,3-Dihydroxy-3-methylpentanoate + Nicotinamide adenine dinucleotide phosphate  (cytosol)
   Genes: ilvC

15. Dihydroxy-acid dehydratase (2,3-dihydroxy-3-methylpentanoate) (DHAD2), EC 4.2.1.9
   (R)-2,3-Dihydroxy-3-methylpentanoate → (S)-3-Methyl-2-oxopentanoate + H2O  (cytosol)
   Genes: ilvD

Genes: WP_012001677.1, WP_054196685.1, ilvD, CCON33237_RS01390, leuB, CCON33237_RS06325, leuC, CCON33237_RS07350, ilvC, ilvA